AGORA2 Staphylococcus epidermidis VCU123: Reactions with no subsystem
Organism: Staphylococcus epidermidis VCU123
16 reactions and 25 genes.

- ADP [cytosol] + 4 H+ [extracellular space] + phosphate [cytosol] => ATP [cytosol] + H2O [cytosol] + 3 H+ [cytosol]. ATP synthase (four protons for one ATP) (EC 3.6.3.14), encoded by SEVCU123_RS04115 and SEVCU123_RS04110 and unknown genes and SEVCU123_RS04125 and (EQW00_RS04205 or SEVCU123_RS04105) and unknown gene and SEVCU123_RS04120.
- 2 H+ [cytosol] + 0.5 O2 [cytosol] + Ubiquinol-8 [cytosol] => H2O [cytosol] + 2 H+ [extracellular space] + Ubiquinone-8 [cytosol]. cytochrome oxidase bd (ubiquinol-8: 2 protons) (EC 1.10.3.14), encoded by 904340.3.65_19.peg or 904340.3.66.peg.
- 2 Fe2+ + H+ + NAD+ <=> 2 Fe3+ + NADH in the cytosol. Fe2 NAD oxidoreductase, encoded by SEVCU123_RS04280.
- 0.0079397 10-Formyltetrahydrofolate + 0.0079397 2-Demethylmenaquinone 8 + 0.0079397 5-Methyltetrahydrofolate + 0.0079397 acyl carrier protein + 0.0018061 Peptidoglycan polymer (n subunits) + 0.0079397 Adenosylcobalamin + 0.0018061 Anteisoheptadecanoyllipoteichoic acid (n=24), linked, unsubstituted + 0.0018061 Anteisoheptadecanoyllipoteichoic acid (n=24), linked, N-acetyl-D-glucosamine + 0.0018061 Anteisoheptadecanoyllipoteichoic acid (n=24), linked, D-alanine substituted + 0.0018061 Anteisoheptadecanoyllipoteichoic acid (n=24), linked, glucose substituted + 0.26756 L-alanine + 0.0079397 S-Adenosyl-L-methionine + 0.1934 L-arginine + 0.14833 L-asparagine + 0.14833 L-aspartate + 41.2914 ATP + 0.0079397 calcium(2+) + 0.0079397 Chloride + 0.0085871 cardiolipin (tetraoctadecanoyl, n-C18:0) + 0.0085871 cardiolipin (14-methyl-hexadecanoyl, anteiso-C17) + 0.0085871 cardiolipin (15-methyl-hexadecanoyl, iso-C17) + 0.0079397 CoA + 0.0079397 Co2+ + 0.026124 CTP + 0.0079397 Cu2+ + 0.056954 L-cysteine + 0.018277 dATP + 0.0086011 dCTP + 0.0086011 dGTP + DNA replication + 0.018277 dTTP + 0.0079397 FAD + 0.0079397 Fe2+ + 0.0079397 Fe3+ + 0.261 L-glutamine + 0.261 L-glutamate + 0.40933 Glycine + 0.0018061 glycerol teichoic acid (n=45), linked, unsubstituted + 0.0018061 glycerol teichoic acid (n=45), linked, D-ala substituted + 0.0018061 glycerol teichoic acid (n=45), linked, glucose substituted + 0.0079397 Reduced glutathione + 0.042403 GTP + 41.257 H+ + 0.081948 L-histidine + 0.0018061 Isoheptadecanoyllipoteichoic acid (n=24), linked, unsubstituted + 0.0018061 Isoheptadecanoyllipoteichoic acid (n=24), linked, N-acetyl-D-glucosamine + 0.0018061 Isoheptadecanoyllipoteichoic acid (n=24), linked, D-alanine substituted + 0.0018061 Isoheptadecanoyllipoteichoic acid (n=24), linked, glucose substituted + 0.27043 L-isoleucine + 0.0079397 potassium + 0.34746 L-leucine + 0.3237 L-lysine + 0.1135 L-methionine + 0.0079397 magnesium + 0.0079397 Mn2+ + 0.0079397 Menaquinone 8 + 0.0079397 NAD+ + 0.0079397 NADP+ + 0.0085871 phosphatidylethanolamine (dioctadecanoyl, n-C18:0) + 0.0085871 Phosphatidylethanolamine (14-methyl-hexadecanoyl, anteiso-C17) + 0.0085871 Phosphatidylethanolamine (15-methyl-hexadecanoyl, iso-C17) + 0.0085871 Phosphatidylglycerol (dioctadecanoyl, n-C18:0) + 0.0085871 Phosphatidylglycerol (14-methyl-hexadecanoyl, anteiso-C17) + 0.0085871 Phosphatidylglycerol (15-methyl-hexadecanoyl, iso-C17) + 0.17619 L-phenylalanine + 0.0079397 Protoheme + 0.16103 L-proline + Protein biosynthesis + 0.0079397 Putrescine + 0.0079397 Pyridoxal 5-phosphate + 0.0079397 Ubiquinone-8 + 0.0079397 Riboflavin + RNA transcription + 0.21675 L-serine + 0.0079397 Siroheme + 0.0079397 sulfate + 0.0079397 Spermidine + 0.0018061 Stearoyllipoteichoic acid (n=24), linked, unsubstituted + 0.0018061 Stearoyllipoteichoic acid (n=24), linked, N-acetyl-D-glucosamine + 0.0018061 Stearoyllipoteichoic acid (n=24), linked, D-alanine substituted + 0.0018061 Stearoyllipoteichoic acid (n=24), linked, glucose substituted + 0.0018061 minor teichoic acid (acetylgalactosamine glucose phosphate, n=30) + 0.0079397 5,6,7,8-Tetrahydrofolate + 0.0079397 Thiamine diphosphate + 0.18684 L-threonine + 0.054496 L-tryptophan + 0.11104 L-tyrosine + 0.0018061 Undecaprenyl diphosphate + 0.028225 UTP + 0.30772 L-valine + 0.0079397 Zinc => 0.0072242 Peptidoglycan polymer (n-1 subunits) + 41.257 ADP + 0.0079397 apoprotein + Produced biomass + 0.0079397 Cobinamide + 0.0079397 5,6-Dimethylbenzimidazole + 45.354 H2O + 41.2491 phosphate + 0.1849 Diphosphate in the cytosol. bio1, no gene assigned.
- H+ + NADH + Riboflavin => NAD+ + Reduced riboflavin in the cytosol. flavin reductase (NAD) (EC 1.5.1.36, 1.5.1.41), encoded by SEVCU123_RS10655.
- Hydrogen [cytosol] + 2 H+ [cytosol] + Ubiquinone-8 [cytosol] => 2 H+ [extracellular space] + Ubiquinol-8 [cytosol]. hydrogenase (ubiquinone-8: 2 protons) (EC 1.12.99.6), encoded by unknown genes and SEVCU123_RS10770 and unknown genes.
- H+ + NADH + Ubiquinone-8 => NAD+ + Ubiquinol-8 in the cytosol. NADH dehydrogenase (ubiquinone-8 ) (EC 1.6.5.3), encoded by (WP_002470477.1 or SEVCU123_RS10200 or SEVCU123_RS10185 or WP_002470483.1) or SEVCU123_RS04610.
- 4.5 H+ [cytosol] + NADH [cytosol] + Ubiquinone-8 [cytosol] => 3.5 H+ [extracellular space] + NAD+ [cytosol] + Ubiquinol-8 [cytosol]. NADH dehydrogenase (ubiquinone-8 & 3.5 protons) (EC 1.6.5.3), encoded by SEVCU123_RS02545.
- 2-Demethylmenaquinone 8 [cytosol] + 3.8 H+ [cytosol] + NADH [cytosol] => 2-Demethylmenaquinol 8 [cytosol] + 2.8 H+ [extracellular space] + NAD+ [cytosol]. NADH dehydrogenase (demethylmenaquinone-8 & 2.8 protons) (EC 1.6.5.3), encoded by SEVCU123_RS02545.
- 2-Demethylmenaquinone 8 + H+ + NADH => 2-Demethylmenaquinol 8 + NAD+ in the cytosol. NADH dehydrogenase (demethylmenaquinone-8 & 0 protons) (EC 1.6.5.3), encoded by (WP_002470477.1 or SEVCU123_RS10185 or SEVCU123_RS10200 or WP_002470483.1) or SEVCU123_RS04610.
- 2 H+ [cytosol] + Nitrate [cytosol] + Ubiquinol-8 [cytosol] => H2O [cytosol] + 2 H+ [extracellular space] + Nitrite [cytosol] + Ubiquinone-8 [cytosol]. Nitrate reductase (Ubiquinol-8) (EC 1.7.99.4), encoded by 904340.3.334_3.peg or 904340.3.335_4.peg or 904340.3.336_2.peg or 904340.3.337_1.peg.
- 4 H+ [cytosol] + Menaquinol 8 [cytosol] + 0.5 O2 [cytosol] => H2O [cytosol] + 4 H+ [extracellular space] + Menaquinone 8 [cytosol]. Cytochrome oxidase, proton pump (Menaquinol) (EC 1.10.3.12), encoded by 904340.3.91_12.peg or 904340.3.92_11.peg or 904340.3.93_9.peg or 904340.3.94_10.peg.
- H+ + Menaquinone 8 + NADH => Menaquinol 8 + NAD+ in the cytosol. NADH dehydrogenase (menaquinone-8 & 0 protons) (EC 1.6.5.3), encoded by (WP_002470483.1 or SEVCU123_RS10185 or SEVCU123_RS10200 or WP_002470477.1) or SEVCU123_RS04610.
- 2 H+ [cytosol] + Menaquinol 8 [cytosol] + 0.5 O2 [cytosol] => H2O [cytosol] + 2 H+ [extracellular space] + Menaquinone 8 [cytosol]. cytochrome oxidase bd (menaquinol-8: 2 protons) (EC 1.10.3.12), encoded by 904340.3.65_19.peg or 904340.3.66.peg.
- 3 H+ [cytosol] + Menaquinone 8 [cytosol] + NADH [cytosol] => 2 H+ [extracellular space] + Menaquinol 8 [cytosol] + NAD+ [cytosol]. NADH dehydrogenase (menaquinone-8 & 2 protons) (EC 1.6.5.3), encoded by SEVCU123_RS02545.
- 2 H+ [cytosol] + Menaquinol 8 [cytosol] + Nitrate [cytosol] => H2O [cytosol] + 2 H+ [extracellular space] + Menaquinone 8 [cytosol] + Nitrite [cytosol]. Nitrate reductase (Menaquinol-8) (EC 1.7.99.4), encoded by 904340.3.334_3.peg or 904340.3.335_4.peg or 904340.3.336_2.peg or 904340.3.337_1.peg.